# Cardiolipin Biosynthesis CL(i-13:0/18:0/i-18:0/19:0) (SMP0320483)

Organism: Mus musculus
Category: Metabolite Pathway / Metabolic

## Description
Cardiolipin (CL) is an important component of the inner mitochondrial membrane where it constitutes about 20% of the total lipid composition. It is essential for the optimal function of numerous enzymes that are involved in mitochondrial energy metabolism (Wikipedia). Cardiolipin biosynthesis occurs mainly in the mitochondria, but there also exists an alternative synthesis route for CDP-diacylglycerol that takes place in the endoplasmic reticulum. This second route may supplement this pathway. All membrane-localized enzymes are coloured dark green in the image. First, dihydroxyacetone phosphate (or glycerone phosphate) from glycolysis is used by the cytosolic enzyme glycerol-3-phosphate dehydrogenase [NAD(+)] to synthesize sn-glycerol 3-phosphate. Second, the mitochondrial outer membrane enzyme glycerol-3-phosphate acyltransferase esterifies an acyl-group to the sn-1 position of sn-glycerol 3-phosphate to form 1-acyl-sn-glycerol 3-phosphate (lysophosphatidic acid or LPA). Third, the enzyme 1-acyl-sn-glycerol-3-phosphate acyltransferase converts LPA into phosphatidic acid (PA or 1,2-diacyl-sn-glycerol 3-phosphate) by esterifying an acyl-group to the sn-2 position of the glycerol backbone. PA is then transferred to the inner mitochondrial membrane to continue cardiolipin synthesis. Fourth, magnesium-dependent phosphatidate cytidylyltransferase catalyzes the conversion of PA into CDP-diacylglycerol. Fifth, CDP-diacylglycerol--glycerol-3-phosphate 3-phosphatidyltransferase synthesizes phosphatidylglycerophosphate (PGP). Sixth, phosphatidylglycerophosphatase and protein-tyrosine phosphatase dephosphorylates PGP to form phosphatidylglycerol (PG). Last, cardiolipin synthase catalyzes the synthesis of cardiolipin by transferring a phosphatidyl group from a second CDP-diacylglycerol to PG. It requires a divalent metal cation cofactor.

## Proteins
Glycerol-3-phosphate dehydrogenase [NAD(+)], cytoplasmic (Gpd1, P13707); Glycerol-3-phosphate dehydrogenase [NAD(+)], cytoplasmic (Gpd1, Q5DTS5); 1-Acyl-sn-glycerol-3-phosphate acyltransferase epsilon (Agpat5, Q9D1E8); 1-acyl-sn-glycerol-3-phosphate acyltransferase epsilon (Agpat5, Q8CGN6); Phosphatidate cytidylyltransferase 2 (Cds2, Q99L43); Phosphatidate cytidylyltransferase 2 (Cds2, Q6NSU1); CDP-diacylglycerol--glycerol-3-phosphate 3-phosphatidyltransferase, mitochondrial (Pgs1, Q8BHF7); CDP-diacylglycerol--glycerol-3-phosphate 3-phosphatidyltransferase, mitochondrial (Pgs1, Q8R4R7); Phosphatidylglycerophosphatase and protein-tyrosine phosphatase 1 (Ptpmt1, Q66GT5); Phosphatidylglycerophosphatase and protein-tyrosine phosphatase 1 (Ptpmt1, Q9D622); Glycerol-3-phosphate acyltransferase; Cardiolipin synthase

## Genes in the diagram
Gpam, Crls1

## Metabolites
Coenzyme A; Cytidine monophosphate; Cytidine triphosphate; Dihydroxyacetone phosphate; Glycerol 3-phosphate; Hydrogen Ion; Isotridecanoyl-CoA; LysoPA(i-13:0/0:0); NAD; NADH; PG(16:0/16:0); Phosphate; Pyrophosphate; Stearoyl-CoA; Water

## Reactions among these elements
1. Dihydroxyacetone phosphate + NADH => Glycerol 3-phosphate + NAD; catalysed by Glycerol-3-phosphate dehydrogenase [NAD(+)], cytoplasmic (Gpd1)
2. Isotridecanoyl-CoA + Glycerol 3-phosphate => Coenzyme A + LysoPA(i-13:0/0:0); catalysed by Glycerol-3-phosphate acyltransferase

## References
PMID 3027100, PMID 3755721, PMID 3015943, PMID 1721057, PMID 16682971, PMID 16141072